1383068.3 (emmamglass/PATHGENN): Terpenoid backbone biosynthesis
Organism: Campylobacter jejuni subsp. jejuni 00-2544
10 reactions and 9 genes.
The model file names no subsystems; reactions are grouped by the subsystem or pathway that their identifiers have in BiGG, VMH, KEGG or MetaCyc, so a group may be only a fragment of its pathway.
The model names genes by KEGG entries, such as cjej:N564_01342. These are probably homologs, not this organism's own genes.

reaction | equation | compartment | EC | gene rule | PMID
rxn19646_c: 1-Deoxy-D-xylulose-5-phosphate isomeroreductase | 2-C-methyl-D-erythritol4-phosphate + NADP <-> 1-deoxy-D-xylulose5-phosphate + NADPH + H+ | cytosol | 1.1.1.267 | cjej:N564_01342 | -
rxn32619_c: (E)-4-hydroxy-3-methylbut-2-en-1-yl-diphosphate:oxidized ferredoxin | 2-C-methyl-D-erythritol2-4-cyclodiphosphate + 2 H+ + 2 Reducedferredoxin <-> 1-Hydroxy-2-methyl-2-butenyl 4-diphosphate + H2O + 2 Oxidizedferredoxin | cytosol | 1.17.7.1 | cjj:CJJ81176_0709 | -
rxn26481_c: (E)-4-hydroxy-3-methylbut-2-en-1-yl diphosphate reductase | NADH + H+ + 1-Hydroxy-2-methyl-2-butenyl 4-diphosphate -> H2O + NAD + DMAPP | cytosol | 1.17.1.2 | cje:Cj0894c or thep:DYI95_005535 | -
rxn38135_c: (2E,6E)-farnesyl diphosphate synthetase | DMAPP + Isopentenyldiphosphate -> PPi + H+ + Geranyldiphosphate | cytosol | 2.5.1.1 | cje:Cj1644 | -
rxn38104_c: (2E,6E)-farnesyl diphosphate synthase | Geranyldiphosphate + Isopentenyldiphosphate -> PPi + H+ + Farnesyldiphosphate | cytosol | 2.5.1.10 | cje:Cj1644 | -
rxn09037_c: (2E,6E)-Farnesyl-Diphosphate:Isopentenyl-Diphosphate Farnesyltranstransferase (Adding 5 Isopentenyl Units) | 5 Isopentenyldiphosphate + Farnesyldiphosphate -> 5 PPi + 5 H+ + Farnesylfarnesylgeraniol | cytosol | 2.5.1.90 | cjp:A911_02635 | -
rxn19956_c: (E)-4-hydroxy-3-methylbut-2-en-1-yl diphosphate reductase | NADPH + H+ + 1-Hydroxy-2-methyl-2-butenyl 4-diphosphate -> H2O + NADP + Isopentenyldiphosphate | cytosol | 1.17.1.2 | cje:Cj0894c or thep:DYI95_005535 | -
rxn32376_c: Di-Trans,Poly-Cis-Decaprenyl-Diphosphate:Isopentenyl-Diphosphate | trans,trans,cis-Geranylgeranyl diphosphate + 7 Isopentenyldiphosphate -> 7 PPi + 7 H+ + Bactoprenyl diphosphate | cytosol | 2.5.1.31 | cjej:N564_00801 | -
rxn27525_c: Cdp-Me Kinase | 4--cytidine5-diphospho-2-C-methyl-D-erythritol + ATP <-> 2-phospho-4--cytidine5-diphospho-2-C-methyl-D-erythritol + ADP + H+ | cytosol | 2.7.1.148 | cjej:N564_01072 | -
rxn28646_c: 2-C-methyl-D-erythritol 2,4-cyclodiphosphate synthase | CMP + 2-C-methyl-D-erythritol2-4-cyclodiphosphate -> 2-phospho-4--cytidine5-diphospho-2-C-methyl-D-erythritol | cytosol | 4.6.1.12 | cje:Cj1607 | -